Glycine, serine, alanine, and threonine metabolism in Bacillus thuringiensis serovar chinensis CT 43
Subsystem of AGORA2 Bacillus thuringiensis serovar chinensis CT 43, a genome-scale metabolic model of Bacillus thuringiensis serovar chinensis CT 43, version 2.01. It holds 20 reactions and 27 genes.

reaction | equation | compartment | EC | gene rule | PMID
ASPKi: aspartate kinase, irreversible | L-aspartate + ATP → 4-Phospho-L-aspartate + ADP | cytosol | - | 541229.3.1732.peg or 541229.3.3860.peg | -
ASAD: aspartate-semialdehyde dehydrogenase | L-Aspartate 4-semialdehyde + Nicotinamide adenine dinucleotide phosphate + hydrogenphosphate ⇌ 4-Phospho-L-aspartate + proton + Nicotinamide adenine dinucleotide phosphate - reduced | cytosol | 1.2.1.11 | 541229.3.2390_2.peg or 541229.3.3861_2.peg or 541229.3.3862_2.peg | -
D_PROHOX: pro-D[c]:oxygen oxidoreductase (deaminating) | O2 + D-proline → 1-pyrroline-2-carboxylate + Hydrogen peroxide + proton | cytosol | 1.4.3.3 | CT43_RS14395 | -
GHMT2r: Glycine Hydroxymethyltransferase, Reversible | L-serine + 5,6,7,8-Tetrahydrofolate ⇌ Glycine + Water + 5,10-Methylenetetrahydrofolate | cytosol | 2.1.2.1 | 541229.3.5522.peg | -
GCCa: glycine-cleavage complex | Glycine + proton + Lipoylprotein → S-Aminomethyldihydrolipoylprotein + Carbon dioxide | cytosol | 1.4.4.2 | (CT43_RS32850 or CT43_RS21370) or CT43_RS21375 | -
GCCb: glycine cleavage complex | S-Aminomethyldihydrolipoylprotein + 5,6,7,8-Tetrahydrofolate → Dihydrolipolprotein + 5,10-Methylenetetrahydrofolate + Ammonium | cytosol | 2.1.2.10 | CT43_RS21380 and CT43_RS25495 | -
GCCc: glycine-cleavage complex | Dihydrolipolprotein + Nicotinamide adenine dinucleotide → proton + Lipoylprotein + Nicotinamide adenine dinucleotide - reduced | cytosol | 1.8.1.4 | (CT43_RS25495 and unknown gene) or (CT43_RS25495 and CT43_RS21375 and (CT43_RS21370 or CT43_RS32850)) | -
GLYATi: glycine C-acetyltransferase irreversible | Acetyl-CoA + Glycine → L-2-amino-3-oxobutanoic acid + Coenzyme A | cytosol | - | 541229.3.550_4.peg | -
GLYD: glycerate dehydrogenase | proton + 3-hydroxypyruvate + Nicotinamide adenine dinucleotide - reduced ⇌ D-glycerate + Nicotinamide adenine dinucleotide | cytosol | 1.1.1.29 | CT43_RS07120 or CT43_RS24780 | -
GLYDy: Glycerate dehydrogenase (NADP) | proton + 3-hydroxypyruvate + Nicotinamide adenine dinucleotide phosphate - reduced ⇌ D-glycerate + Nicotinamide adenine dinucleotide phosphate | cytosol | 1.1.1.79, 1.1.1.81 | CT43_RS24780 or CT43_RS07120 | -
HSDx: homoserine dehydrogenase (NADH) | L-homoserine + Nicotinamide adenine dinucleotide ⇌ L-Aspartate 4-semialdehyde + proton + Nicotinamide adenine dinucleotide - reduced | cytosol | 1.1.1.3 | 541229.3.1975.peg or 541229.3.2618.peg or 541229.3.5611.peg | -
HSDy: homoserine dehydrogenase (NADPH) | L-homoserine + Nicotinamide adenine dinucleotide phosphate ⇌ L-Aspartate 4-semialdehyde + proton + Nicotinamide adenine dinucleotide phosphate - reduced | cytosol | 1.1.1.3 | 541229.3.1975.peg or 541229.3.2618.peg or 541229.3.5611.peg | -
HSK: homoserine kinase | ATP + L-homoserine → ADP + proton + O-phosphonato-L-homoserine(2-) | cytosol | 2.7.1.39 | 541229.3.1977_6.peg | -
THRS: Threonine Synthase | Water + O-phosphonato-L-homoserine(2-) → hydrogenphosphate + L-threonine | cytosol | 4.2.3.1 | 541229.3.1976.peg | -
THRD: L-threonine dehydrogenase | Nicotinamide adenine dinucleotide + L-threonine → L-2-amino-3-oxobutanoic acid + proton + Nicotinamide adenine dinucleotide - reduced | cytosol | 1.1.1.103 | 541229.3.551.peg | -
THRD_L: L-Threonine Deaminase | L-threonine → 2-Oxobutanoate + Ammonium | cytosol | 4.3.1.19 | 541229.3.1765_3.peg or 541229.3.2446_2.peg | -
PGCDr: 3-Phospho-D-glycerateNAD+ 2-oxidoreductase | 3-Phospho-D-glycerate + Nicotinamide adenine dinucleotide ⇌ 3-phosphonatooxypyruvate(3-) + proton + Nicotinamide adenine dinucleotide - reduced | cytosol | 1.1.1.95 | 541229.3.3299.peg | -
PSERT: Phosphoserine Transaminase | 3-phosphonatooxypyruvate(3-) + L-glutamate → 2-Oxoglutarate + O-Phospho-L-serine | cytosol | 2.6.1.52 | 541229.3.3300_2.peg | -
SARCOX: sarcosine oxidase | Water + O2 + Sarcosine → formaldehyde + Glycine + Hydrogen peroxide | cytosol | 1.5.3.1 | CT43_RS14415 and unknown gene | -
SERD_D: d_Serine deaminase | D-serine → Ammonium + Pyruvate | cytosol | 4.3.1.18 | CT43_RS08670 | -